bin62.mdl (vicru93/Community-scale-metabolic-modelling-in-AD): Lipopolysaccharide biosynthesis
Organism: an organism or community that the file does not name
12 reactions and 2 genes.
The model file names no subsystems; reactions are grouped by the subsystem or pathway that their identifiers have in BiGG, VMH, KEGG or MetaCyc, so a group may be only a fragment of its pathway.

reaction | equation | compartment | EC | gene rule | PMID
(R)-3-Hydroxytetradecanoly-[acyl-carrier-protein]:UDP-N-acetyl-glucosamine 3-O-(3-hydroxytetradecanoyl)transferase | UDP-N-acetylglucosamine + H+ + HMA → UDP-3-O-(beta-hydroxymyristoyl)-N-acetylglucosamine + ACP | cytosol | 2.3.1.129 | bin62.fa_assembly.RAST.CDS.44_mRNA and bin62.fa_assembly.RAST.CDS.44 | -
UDP-3-O-[(3R)-3-hydroxymyristoyl]-N-acetylglucosamine amidohydrolase | H2O + UDP-3-O-(beta-hydroxymyristoyl)-N-acetylglucosamine → Acetate + UDP-3-O-(beta-hydroxymyristoyl)-D-glucosamine | cytosol | 3.5.1.108 | - | -
(3R)-3-hydroxymyristoyl-[acyl-carrier protein]:UDP-3-O-[(3R)-3-hydroxymyristoyl]-alpha-D-glucosamine N-acetyltransferase | UDP-3-O-(beta-hydroxymyristoyl)-D-glucosamine + HMA → UDP-2,3-bis(3-hydroxytetradecanoyl)glucosamine + ACP | cytosol | 2.3.1.191 | - | -
UDP-2,3-bis(3-hydroxytetradecanoyl)glucosamine:2,3-bis-(3-hydroxytetradecanoyl)-alpha-D-glucosaminyl-1-phosphate 2,3-bis(3-hydroxytetradecanoyl)-glucosaminyltransferase | UDP-2,3-bis(3-hydroxytetradecanoyl)glucosamine + Lipid X → UDP + Lipid A disaccharide | cytosol | 2.4.1.182 | - | -
ATP:2,3,2',3'-tetrakis(3-hydroxytetradecanoyl)-D-glucosaminyl-beta-D-1,6-glucosaminyl-alpha-phosphate 4-O'-phosphotransferase | Lipid A disaccharide + ATP → Lipid IV(A) + ADP + H+ | cytosol | 2.7.1.130 | - | -
CMP-3-deoxy-D-manno-oct-2-ulosonate:lipid IVA 3-deoxy-D-manno-oct-2-ulosonate transferase | CMP-KDO + Lipid IV(A) → CMP + H+ + KDO-lipid IV(A) | cytosol | 2.4.99.12 | - | -
CMP-3-deoxy-D-manno-oct-2-ulosonate:(KDO)-lipid IVA 3-deoxy-D-manno-oct-2-ulosonate transferase | KDO-lipid IV(A) + CMP-KDO → CMP + H+ + kdo2-lipid iva | cytosol | 2.4.99.13 | - | -
Endotoxin Synthesis (lauroyl transferase) | kdo2-lipid iva + Dodecanoyl-ACP → Lauroyl-KDO2-lipid IV(A) + ACP | cytosol | 2.3.1.241, 2.3.1.- | - | -
UDP-2,3-bis[(3R)-3-hydroxymyristoyl]-alpha-D-glucosamine 2,3-bis[(3R)-3-hydroxymyristoyl]-beta-D-glucosaminyl 1-phosphate phosphohydrolase | H2O + UDP-2,3-bis(3-hydroxytetradecanoyl)glucosamine → 2 H+ + UMP + Lipid X | cytosol | 3.6.1.54 | - | -
phosphoenolpyruvate:D-arabinose-5-phosphate C-(1-carboxyvinyl)transferase (phosphate-hydrolysing, 2-carboxy-2-oxoethyl-forming) | H2O + Phosphoenolpyruvate + D-Arabinose5-phosphate → 3-Deoxy-D-manno-octulosonate8-phosphate + Phosphate | cytosol | 4.1.2.16, 2.5.1.55 | - | -
3-Deoxy-D-manno-octulosonate-8-phosphate 8-phosphohydrolase | H2O + 3-Deoxy-D-manno-octulosonate8-phosphate → KDO + Phosphate | cytosol | 3.1.3.45 | - | -
CTP:3-deoxy-D-manno-octulosonate cytidylyltransferase | CTP + KDO → CMP-KDO + PPi + H+ | cytosol | 2.7.7.38 | - | -